mitocore_updated_15_04 (prashantbajpai/metabolic-model-of-mitochondria): Methionine and cysteine metabolism
Organism: Homo sapiens
14 reactions and 7 genes.
The model file names no subsystems; reactions are grouped by the subsystem or pathway that their identifiers have in BiGG, VMH, KEGG or MetaCyc, so a group may be only a fragment of its pathway.

1. MCLOR 3-Mercaptolactate + NAD+ --> Mercaptopyruvate + NADH + H+
   3-Mercaptolactate + NAD <=> H + Mercaptopyruvate + NADH  (cytosol)
   Genes: LDHB

2. r0060 L-Serine --> Pyruvate + Ammonia
   L-Serine => Ammonia + Pyruvate  (cytosol)
   Genes: SDS or SRR or SDSL

3. Sulfite:Oxygen Oxidoreductase, EC 1.8.3.1
   H2O + Oxygen + Sulfite => Hydrogen peroxide + Sulfate  (mitochondrion)

4. L-Serine Hydro-Lyase (Adding Homocysteine)
   Hydrogen sulfide + H + L-Serine => L-Cysteine + H2O  (cytosol)

5. NADPH:Coa-Glutathione Oxidoreductase, EC 1.8.1.10
   2 L-Cysteine + NADP <=> Lcystin + H + NADPH  (cytosol)

6. L-Cysteine:NAD+ Oxidoreductase;
   2 L-Cysteine + NAD => Lcystin + H + NADH  (cytosol)

7. Amino-Acid N-Acetyltransferase, EC 2.3.1.1
   Acetyl-CoA + L-Methionine <=> N-Acetylmethionine + CoA + H  (mitochondrion)

8. N-Acyl-Aliphatic-L-Amino Acid Amidohydrolase, EC 3.5.1.14
   N-Acetylmethionine + H2O <=> Acetate + L-Methionine  (cytosol)

9. RE3009C
   3'-Phosphoadenylyl sulfate + Reduced thioredoxin => 2 H + Adenosine 3',5'-bisphosphate + Sulfite + Oxidized thioredoxin  (cytosol)

10. 5- (Methylthio)-2, 3-Dioxopentyl-Phosphate Phosphohydrolase (Isomerizing)
   2,3-diketo-5-methylthio-1-phosphopentane + H2O => 1,2-Dihydroxy-5-(Methylthio)Pent-1-En-3-One + Orthophosphate  (cytosol)

11. 1, 2-Dihydroxy-5- (Methylthio)Pent-1-En-3-One:Oxygen Oxidoreductase (Formate-Forming)
   1,2-Dihydroxy-5-(Methylthio)Pent-1-En-3-One + Oxygen => 2-keto-4-methylthiobutyrate + Formate + 2 H  (cytosol)

12. AHC S-Adenosyl-L-homocysteine + H2O --> Adenosine + L-Homocysteine
   S-Adenosyl-L-homocysteine + H2O <=> Adenosine + Homocysteine  (cytosol)
   Genes: AHCY or AHCYL1 or AHCYL2

13. Histamine N-Methyltransferase
   S-Adenosyl-L-methionine + Tetrahydrofolate => 5-Methyltetrahydrofolate + S-Adenosyl-L-homocysteine  (cytosol)

14. S-Adenosyl-L-Methionine:Sarcosine N-Methyltransferase
   S-Adenosyl-L-homocysteine + N,N-Dimethylglycine + H => S-Adenosyl-L-methionine + Sarcosine C3H7NO2  (cytosol)

Genes: AHCY, AHCYL1, AHCYL2, LDHB, SDS, SRR, SDSL